Pentose phosphate pathway in Aeromonas hydrophila subsp. hydrophila ATCC 7966
Subsystem of KBase model GCF_000014805.1, a genome-scale metabolic model of Aeromonas hydrophila subsp. hydrophila ATCC 7966. It holds 14 reactions and 15 genes.
The model file names no subsystems; reactions are grouped by the subsystem or pathway that their identifiers have in BiGG, VMH, KEGG or MetaCyc, so a group may be only a fragment of its pathway.

1. ATP:D-ribose 5-phosphotransferase (rxn00772_c0), EC 2.7.1.15
   ATP + D-Ribose ⇌ ADP + H+ + ribose-5-phosphate  (cytosol)
   Genes: rbsK [AHA_2313]
   KEGG R01051

2. D-ribose-5-phosphate aldose-ketose-isomerase (rxn00777_c0), EC 5.3.1.6
   ribose-5-phosphate ⇌ D-Ribulose5-phosphate  (cytosol)
   Genes: AHA_2729 and rpiA [AHA_2728] and AHA_2730
   KEGG R01056

3. D-Ribulose-5-phosphate 3-epimerase (rxn01116_c0), EC 5.1.3.1
   D-Ribulose5-phosphate ⇌ D-Xylulose5-phosphate  (cytosol)
   Genes: rpe [AHA_3185]
   KEGG R01529

4. Sedoheptulose-7-phosphate:D-glyceraldehyde-3-phosphate glycolaldehyde transferase (rxn01200_c0), EC 2.2.1.1
   Glyceraldehyde3-phosphate + Sedoheptulose7-phosphate ⇌ ribose-5-phosphate + D-Xylulose5-phosphate  (cytosol)
   Genes: tkt [AHA_3123]
   KEGG R01641

5. ATP:D-ribose-5-phosphate diphosphotransferase (rxn00770_c0), EC 2.7.6.1
   ATP + ribose-5-phosphate ⇌ AMP + H+ + PRPP  (cytosol)
   Genes: AHA_RS15965 [AHA_3154]
   KEGG R01049

6. D-Ribose 1,5-phosphomutase (rxn00778_c0), EC 5.4.2.2, 5.4.2.7
   Ribose 1-phosphate ⇌ ribose-5-phosphate  (cytosol)
   Genes: AHA_RS18630 [AHA_3688]
   KEGG R01057

7. 6-Phospho-D-glucono-1,5-lactone lactonohydrolase (rxn01476_c0), EC 3.1.1.31
   H2O + 6-phospho-D-glucono-1-5-lactone → H+ + 6-Phospho-D-gluconate  (cytosol)
   Genes: pgl [AHA_3055]
   KEGG R02035

8. 6-Phospho-D-gluconate hydro-lyase(2-dehydro-3-deoxy-6-phospho-D-gluconate-forming) (rxn01477_c0), EC 4.2.1.12
   6-Phospho-D-gluconate → H2O + 2-Keto-3-deoxy-6-phosphogluconate  (cytosol)
   Genes: edd [AHA_0288]
   KEGG R02036

9. 2-dehydro-3-deoxy-D-gluconate-6-phosphate D-glyceraldehyde-3-phosphate-lyase (rxn03884_c0), EC 4.1.2.-, 4.1.2.14
   2-Keto-3-deoxy-6-phosphogluconate ⇌ Pyruvate + Glyceraldehyde3-phosphate  (cytosol)
   Genes: AHA_RS01430 [AHA_0289]
   KEGG R05605

10. sedoheptulose-7-phosphate:D-glyceraldehyde-3-phosphate glyceronetransferase (rxn01333_c0), EC 2.2.1.2
   Glyceraldehyde3-phosphate + Sedoheptulose7-phosphate ⇌ D-fructose-6-phosphate + D-Erythrose4-phosphate  (cytosol)
   Genes: fsa [AHA_2854] and tal [AHA_3140]
   KEGG R08575

11. 2-deoxy-D-ribose-5-phosphate acetaldehyde-lyase (D-glyceraldehyde-3-phosphate-forming) (rxn00784_c0), EC 4.1.2.4
   deoxyribose-5-phosphate ⇌ Acetaldehyde + Glyceraldehyde3-phosphate  (cytosol)
   Genes: deoC [AHA_3690] and deoC [AHA_0960]
   KEGG R01066

12. ATP:D-Gluconate 6-phosphotransferase (rxn01275_c0), EC 2.7.1.12
   ATP + GLCN ⇌ ADP + H+ + 6-Phospho-D-gluconate  (cytosol)
   Genes: AHA_RS01420 [AHA_0287]
   KEGG R01737

13. 2-Deoxy-D-ribose 1-phosphate 1,5-phosphomutase (rxn01986_c0), EC 5.4.2.7
   deoxyribose-1-phosphate ⇌ deoxyribose-5-phosphate  (cytosol)
   Genes: AHA_RS18630 [AHA_3688]
   KEGG R02749

14. Deoxyribokinase (rxn01987_c0), EC 2.7.1.15
   ADP + H+ + deoxyribose-5-phosphate ⇌ ATP + Thyminose  (cytosol)
   Genes: rbsK [AHA_2313]
   KEGG R02750